One subsystem of mitoMAP (repaired Mouse-GEM GPR patch) (james-os/Metabolic-pipeline), a genome-scale metabolic model of Mus musculus: 3 reactions and 6 genes.

1. GCCam Glycine + Lipoylprotein --> S-Aminomethyldihydrolipoylprotein + CO2, EC 1.4.4.2
   Glycine + H + Lipoylprotein <-> S-Aminomethyldihydrolipoylprotein + CO2  (mitochondrion)
   Genes: Gldc or ENSG00000178445

2. GCCbim S-Aminomethyldihydrolipoylprotein + Tetrahydrofolate --> Dihydrolipoylprotein + 5,10-Methylenetetrahydrofolate + Ammonia, EC 2.1.2.10
   S-Aminomethyldihydrolipoylprotein + Tetrahydrofolate <-> Dihydrolipoylprotein + 5,10-Methylenetetrahydrofolate + Ammonia  (mitochondrion)
   Genes: Amt or ENSG00000145020

3. GCCcm Dihydrolipoylprotein + NAD+ --> Lipoylprotein + NADH + H+, EC 1.8.1.4
   Dihydrolipoylprotein + NAD <-> H + Lipoylprotein + NADH  (mitochondrion)
   Genes: Dld or ENSG00000091140

Genes: Gldc, ENSG00000178445, Amt, ENSG00000145020, Dld, ENSG00000091140

Subsystem: Glycine cleavage system (GCS)